Latilactobacillus_curvatus_ELA214059__testmultiplegenomes.RAST.fbamodel (TheMEMOLab/SalmonMicrobialGenomeAtlas_SMGA): Cysteine and methionine metabolism
Organism: Latilactobacillus curvatus
6 reactions and 6 genes.
The model file names no subsystems; reactions are grouped by the subsystem or pathway that their identifiers have in BiGG, VMH, KEGG or MetaCyc, so a group may be only a fragment of its pathway.

- H2O + 5-Methylthioadenosine <=> Adenine + 5-Methylthio-D-ribose in the cytosol_0. Methylthioadenosine methylthioribohydrolase (EC 3.2.2.16, 3.2.2.9), encoded by Latilactobacillus_curvatus_ELA214059__testmultiplegenomes.RAST.CDS.966 and Latilactobacillus_curvatus_ELA214059__testmultiplegenomes.RAST.CDS.966.
- H2O + S-Adenosyl-homocysteine <=> Adenine + S-Ribosylhomocysteine in the cytosol_0. S-Adenosyl-L-homocysteine homocysteinylribohydrolase (EC 3.2.2.9), encoded by Latilactobacillus_curvatus_ELA214059__testmultiplegenomes.RAST.CDS.966.
- H2O + ATP + L-Methionine => Phosphate + PPi + S-Adenosyl-L-methionine + H+ in the cytosol_0. ATP L methionine S adenosyltransferase (EC 2.5.1.6), encoded by Latilactobacillus_curvatus_ELA214059__testmultiplegenomes.RAST.CDS.1159.
- 2-Oxoglutarate + L-Cysteine <=> L-Glutamate + Mercaptopyruvate in the cytosol_0. L-Cysteine:2-oxoglutarate aminotransferase (EC 2.6.1.1, 2.6.1.3), encoded by Latilactobacillus_curvatus_ELA214059__testmultiplegenomes.RAST.CDS.457.
- H2O + L-Methionine + trdox <=> L-Methionine S-oxide + trdrd in the cytosol_0. L-methionine:oxidized-thioredoxin S-oxidoreductase (EC 1.8.4.13, 1.8.4.14), encoded by Latilactobacillus_curvatus_ELA214059__testmultiplegenomes.RAST.CDS.1477 or Latilactobacillus_curvatus_ELA214059__testmultiplegenomes.RAST.CDS.1237.
- H+ + 3-Sulfinoalanine <=> L-Alanine + Sulfur dioxide in the cytosol_0. 3-Sulfino-L-alanine 4-carboxy-lyase (EC 4.1.1.12), encoded by Latilactobacillus_curvatus_ELA214059__testmultiplegenomes.RAST.CDS.104.

Genes: Latilactobacillus_curvatus_ELA214059__testmultiplegenomes.RAST.CDS.966, Latilactobacillus_curvatus_ELA214059__testmultiplegenomes.RAST.CDS.1159, Latilactobacillus_curvatus_ELA214059__testmultiplegenomes.RAST.CDS.457, Latilactobacillus_curvatus_ELA214059__testmultiplegenomes.RAST.CDS.1477, Latilactobacillus_curvatus_ELA214059__testmultiplegenomes.RAST.CDS.1237, Latilactobacillus_curvatus_ELA214059__testmultiplegenomes.RAST.CDS.104